glycolysis II (from fructose 6-phosphate) in an organism or community that the file does not name
Subsystem of bsubtilis (hollowjellyfish0405/GEM-Analysis-gapseq-AlphaGEM-Zebrafish), a genome-scale metabolic model of an organism or community that the file does not name. It holds 39 reactions and 12 genes.

1. 2-phospho-D-glycerate hydro-lyase (phosphoenolpyruvate-forming) (rxn00459_c0), EC 4.2.1.11
   2-Phospho-D-glycerate ⇌ H2O + Phosphoenolpyruvate  (cytosol)
   Genes: sp_P37869_P37869
   KEGG R00658; MetaNetX MNXR97932

2. ATP:pyruvate 2-O-phosphotransferase (rxn00148_c0), EC 2.7.1.40
   H+ + ADP + Phosphoenolpyruvate → Pyruvate + ATP  (cytosol)
   Genes: sp_P80885_P80885
   KEGG R00200; MetaNetX MNXR103371

3. ATP:pyruvate,water phosphotransferase (rxn00147_c0), EC 2.7.9.2
   H2O + Pyruvate + ATP → Phosphate + 3 H+ + AMP + Phosphoenolpyruvate  (cytosol)
   KEGG R00199; MetaNetX MNXR103140

4. GTP:pyruvate 2-O-phosphotransferase (rxn00304_c0), EC 2.7.1.40
   H+ + Phosphoenolpyruvate + GDP → Pyruvate + GTP  (cytosol)
   Genes: sp_P80885_P80885
   KEGG R00430; MetaNetX MNXR100460

5. CTP:pyruvate 2-O-phosphotransferase (rxn00411_c0), EC 2.7.1.40
   H+ + Phosphoenolpyruvate + CDP → Pyruvate + CTP  (cytosol)
   Genes: sp_P80885_P80885
   KEGG R00572; MetaNetX MNXR103373

6. CTP:D-fructose-6-phosphate 1-phosphotransferase (rxn00554_c0), EC 2.7.1.11
   CTP + D-fructose-6-phosphate → H+ + CDP + D-fructose-1,6-bisphosphate  (cytosol)
   Genes: sp_O34529_O34529
   KEGG R00767; MetaNetX MNXR106674

7. D-Fructose-1,6-bisphosphate 1-phosphohydrolase (rxn00549_c0), EC 3.1.3.11
   H2O + D-fructose-1,6-bisphosphate → Phosphate + D-fructose-6-phosphate  (cytosol)
   Genes: sp_Q03224_Q03224
   KEGG R00762; MetaNetX MNXR106670

8. ATP:D-fructose-6-phosphate 1-phosphotransferase (rxn00545_c0), EC 2.7.1.11
   ATP + D-fructose-6-phosphate → H+ + ADP + D-fructose-1,6-bisphosphate  (cytosol)
   Genes: sp_O34529_O34529
   KEGG R00756; MetaNetX MNXR106666

9. D-fructose-1,6-bisphosphate D-glyceraldehyde-3-phosphate-lyase (glycerone-phosphate-forming) (rxn00786_c0), EC 4.1.2.13, 4.1.2.7
   D-fructose-1,6-bisphosphate ⇌ Glycerone-phosphate + Glyceraldehyde3-phosphate  (cytosol)
   Genes: sp_P13243_P13243 or sp_P42420_P42420
   KEGG R01068; MetaNetX MNXR99459

10. D-glyceraldehyde-3-phosphate aldose-ketose-isomerase (rxn00747_c0), EC 5.3.1.1
   Glyceraldehyde3-phosphate ⇌ Glycerone-phosphate  (cytosol)
   Genes: sp_P27876_P27876
   KEGG R01015; MetaNetX MNXR104918

11. Sedoheptulose 1,7-bisphosphate D-glyceraldehyde-3-phosphate-lyase (rxn01334_c0), EC 4.1.2.13, 4.1.2.7
   Sedoheptulose 1,7-bisphosphate ⇌ Glycerone-phosphate + D-Erythrose4-phosphate  (cytosol)
   Genes: sp_P13243_P13243 or sp_P42420_P42420
   KEGG R01829; MetaNetX MNXR99461

12. D-Fructose 1-phosphate D-glyceraldehyde-3-phosphate-lyase (rxn01870_c0), EC 4.1.2.13, 4.1.2.7
   D-fructose-1-phosphate ⇌ Glycerone-phosphate + D-Glyceraldehyde  (cytosol)
   Genes: sp_P13243_P13243 or sp_P42420_P42420
   KEGG R02568; MetaNetX MNXR99460

13. beta-D-fructose-1,6-bisphosphate D-glyceraldehyde-3-phosphate-lyase (glycerone-phosphate-forming) (rxn15116_c0), EC 4.1.2.13, 4.1.2.7
   1,6-di-O-phosphonato-beta-D-fructofuranose ⇌ Glycerone-phosphate + Glyceraldehyde3-phosphate  (cytosol)
   Genes: sp_P13243_P13243 or sp_P42420_P42420

14. D-Glyceraldehyde-3-phosphate:NAD+ oxidoreductase(phosphorylating) (rxn00781_c0), EC 1.2.1.12
   Phosphate + NAD + Glyceraldehyde3-phosphate ⇌ H+ + NADH + 1,3-Bisphospho-D-glycerate  (cytosol)
   Genes: sp_O34425_O34425 or sp_P09124_P09124
   KEGG R01061; MetaNetX MNXR100040

15. ATP:3-phospho-D-glycerate 1-phosphotransferase (rxn01100_c0), EC 2.7.2.3
   ATP + 3-Phosphoglycerate ⇌ ADP + 1,3-Bisphospho-D-glycerate  (cytosol)
   Genes: sp_P40924_P40924
   KEGG R01512; MetaNetX MNXR102538

16. UTP:D-fructose-6-phosphate 1-phosphotransferase (rxn00556_c0), EC 2.7.1.11
   UTP + D-fructose-6-phosphate → H+ + UDP + D-fructose-1,6-bisphosphate  (cytosol)
   Genes: sp_O34529_O34529
   KEGG R00769; MetaNetX MNXR106676

17. ITP:D-fructose-6-phosphate 1-phosphotransferase (rxn00557_c0), EC 2.7.1.11
   ITP + D-fructose-6-phosphate → H+ + IDP + D-fructose-1,6-bisphosphate  (cytosol)
   Genes: sp_O34529_O34529
   KEGG R00770; MetaNetX MNXR106677

18. ITP:pyruvate 2-O-phosphotransferase (rxn00517_c0), EC 2.7.1.40
   H+ + Phosphoenolpyruvate + IDP → Pyruvate + ITP  (cytosol)
   Genes: sp_P80885_P80885
   KEGG R00724; MetaNetX MNXR103374

19. ITP:Sedoheptulose 7-phosphate 1-phosphotransferase (rxn01348_c0), EC 2.7.1.11
   ITP + Sedoheptulose7-phosphate → H+ + IDP + Sedoheptulose 1,7-bisphosphate  (cytosol)
   Genes: sp_O34529_O34529

20. ITP:D-Tagatose 6-phosphate 1-phosphotransferase (rxn02317_c0), EC 2.7.1.11
   ITP + D-Tagatose 6-phosphate → H+ + IDP + D-Tagatose 1,6-biphosphate  (cytosol)
   Genes: sp_O34529_O34529
   KEGG R03239; MetaNetX MNXR108041

21. ITP:D-fructose-6-phosphate 1-phosphotransferase (rxn15066_c0), EC 2.7.1.11
   ITP + 6-O-phosphonato-beta-D-fructofuranose → H+ + IDP + 1,6-di-O-phosphonato-beta-D-fructofuranose  (cytosol)
   Genes: sp_O34529_O34529

22. beta-D-Fructose 1,6-bisphosphate 1-phosphohydrolase (rxn15494_c0), EC 3.1.3.11
   H2O + 1,6-di-O-phosphonato-beta-D-fructofuranose → Phosphate + 6-O-phosphonato-beta-D-fructofuranose  (cytosol)
   Genes: sp_Q03224_Q03224

23. CTP:D-fructose-6-phosphate 1-phosphotransferase (rxn15063_c0), EC 2.7.1.11
   CTP + 6-O-phosphonato-beta-D-fructofuranose → H+ + CDP + 1,6-di-O-phosphonato-beta-D-fructofuranose  (cytosol)
   Genes: sp_O34529_O34529

24. Fructose-bisphosphatase (rxn33589_c0), EC 3.1.3.11
   H2O + 1,6-di-O-phosphonato-beta-D-fructofuranose → Phosphate + D-fructose-6-phosphate  (cytosol)
   Genes: sp_Q03224_Q03224

25. UTP:D-fructose-6-phosphate 1-phosphotransferase (rxn15065_c0), EC 2.7.1.11
   UTP + 6-O-phosphonato-beta-D-fructofuranose → H+ + UDP + 1,6-di-O-phosphonato-beta-D-fructofuranose  (cytosol)
   Genes: sp_O34529_O34529

26. ATP:D-fructose-6-phosphate 1-phosphotransferase (rxn15493_c0), EC 2.7.1.11
   ATP + 6-O-phosphonato-beta-D-fructofuranose → H+ + ADP + 1,6-di-O-phosphonato-beta-D-fructofuranose  (cytosol)
   Genes: sp_O34529_O34529

27. CTP:Sedoheptulose 7-phosphate 1-phosphotransferase (rxn01346_c0), EC 2.7.1.11
   CTP + Sedoheptulose7-phosphate → H+ + CDP + Sedoheptulose 1,7-bisphosphate  (cytosol)
   Genes: sp_O34529_O34529

28. CTP:D-Tagatose 6-phosphate 1-phosphotransferase (rxn02315_c0), EC 2.7.1.11
   CTP + D-Tagatose 6-phosphate → H+ + CDP + D-Tagatose 1,6-biphosphate  (cytosol)
   Genes: sp_O34529_O34529
   KEGG R03237; MetaNetX MNXR108039

29. UTP:pyruvate 2-O-phosphotransferase (rxn00460_c0), EC 2.7.1.40
   H+ + UDP + Phosphoenolpyruvate → Pyruvate + UTP  (cytosol)
   Genes: sp_P80885_P80885
   KEGG R00659; MetaNetX MNXR103372

30. UTP:Sedoheptulose 7-phosphate 1-phosphotransferase (rxn01347_c0), EC 2.7.1.11
   UTP + Sedoheptulose7-phosphate → H+ + UDP + Sedoheptulose 1,7-bisphosphate  (cytosol)
   Genes: sp_O34529_O34529

31. UTP:D-Tagatose 6-phosphate 1-phosphotransferase (rxn02316_c0), EC 2.7.1.11
   UTP + D-Tagatose 6-phosphate → H+ + UDP + D-Tagatose 1,6-biphosphate  (cytosol)
   Genes: sp_O34529_O34529
   KEGG R03238; MetaNetX MNXR108040

32. dATP:pyruvate 2-O-phosphotransferase (rxn00840_c0), EC 2.7.1.40
   H+ + Phosphoenolpyruvate + dADP → Pyruvate + dATP  (cytosol)
   Genes: sp_P80885_P80885
   KEGG R01138; MetaNetX MNXR97145

33. dGTP:pyruvate 2-O-phosphotransferase (rxn01354_c0), EC 2.7.1.40
   H+ + Phosphoenolpyruvate + dGDP → Pyruvate + dGTP  (cytosol)
   Genes: sp_P80885_P80885
   KEGG R01858; MetaNetX MNXR95613

34. NTP:pyruvate O2-phosphotransferase (rxn01667_c0), EC 2.7.1.40
   H+ + Phosphoenolpyruvate + NDP → Pyruvate + NTP  (cytosol)
   Genes: sp_P80885_P80885
   KEGG R02320; MetaNetX MNXR107441

35. 2,3-bisphospho-D-glycerate 2-phosphohydrolase (rxn01104_c0), EC 5.4.2.11, 3.1.3.13
   H2O + DPG → Phosphate + 2 H+ + 3-Phosphoglycerate  (cytosol)

36. 2-Phospho-D-glycerate 2,3-phosphomutase (rxn01106_c0), EC 5.4.2.12
   2-Phospho-D-glycerate ⇌ 3-Phosphoglycerate  (cytosol)
   Genes: sp_P39773_P39773
   KEGG R01518; MetaNetX MNXR102547

37. ATP:Sedoheptulose 7-phosphate 1-phosphotransferase (rxn01343_c0), EC 2.7.1.11
   ATP + Sedoheptulose7-phosphate → H+ + ADP + Sedoheptulose 1,7-bisphosphate  (cytosol)
   Genes: sp_O34529_O34529
   KEGG R01843; MetaNetX MNXR102510

38. ATP:D-tagatose-6-phosphate 1-phosphotransferase (rxn02314_c0), EC 2.7.1.11
   ATP + D-Tagatose 6-phosphate → H+ + ADP + D-Tagatose 1,6-biphosphate  (cytosol)
   Genes: sp_O31714_O31714 or sp_O34529_O34529
   KEGG R03236; MetaNetX MNXR102509

39. 3-Phospho-D-erythronate hydro-lyase (rxn02936_c0), EC 4.2.1.11
   3-Phospho-D-erythronate ⇌ H2O + Phosphoenol-4-deoxy-3-tetrulosonate  (cytosol)
   Genes: sp_P37869_P37869
   KEGG R04206; MetaNetX MNXR108733

Genes: sp_P80885_P80885, sp_P37869_P37869, sp_O34529_O34529, sp_Q03224_Q03224, sp_P27876_P27876, sp_O34425_O34425, sp_P09124_P09124, sp_P13243_P13243, sp_P42420_P42420, sp_P40924_P40924, sp_P39773_P39773, sp_O31714_O31714